Methylglyoxal Metabolism in an organism or community that the file does not name
Subsystem of SRR9205709.asm1 (Gibbons-Lab/2021_microbiome_course_data), a genome-scale metabolic model of an organism or community that the file does not name. It holds 6 reactions and 11 genes.
The model file names no subsystems; reactions are grouped by the subsystem or pathway that their identifiers have in BiGG, VMH, KEGG or MetaCyc, so a group may be only a fragment of its pathway.

1. Methylglyoxal synthase, EC 4.2.3.3
   Dihydroxyacetone phosphate → Methylglyoxal + Phosphate  (cytosol)
   Genes: k141_98_175 (can also be spontaneous)

2. Aldose reductase (methylglyoxal), EC 1.1.1.-
   H+ + Methylglyoxal + NADPH → Acetol cytosol + NADP+  (cytosol)
   Genes: k141_103_164 or k141_18_79 or k141_36_60 or k141_36_89 or k141_40_92 or k141_69_57 or k141_87_60

3. D-Lactaldehyde:NAD+ 1-oxidoreductase, EC 1.1.1.78, 1.1.1.79
   H+ + Methylglyoxal + NADH → D-Lactaldehyde + NAD+  (cytosol)
   Genes: k141_69_57

4. Lacaldehyde reductase (R-propane-1,2-diol forming), EC 1.1.1.77
   H+ + D-Lactaldehyde + NADH ⇌ (R)-Propane-1,2-diol + NAD+  (cytosol)
   Genes: k141_62_281 or k141_69_57

5. Lactoylglutathione lyase, EC 4.4.1.5
   Reduced glutathione + Methylglyoxal → (R)-S-Lactoylglutathione  (cytosol)
   Genes: k141_91_158

6. Hydroxyacylglutathione hydrolase, EC 3.1.2.6
   H2O + (R)-S-Lactoylglutathione → Reduced glutathione + H+ + D-Lactate  (cytosol)
   Genes: k141_112_273